One subsystem of Path2Models BMID000000141900, a genome-scale metabolic model of Arthrobacter arilaitensis (strain DSM 16368 / CIP 108037 / JCM 13566 / Re117): 18 reactions and 28 genes.
The model assigns no subsystems; reactions are grouped by the KEGG pathway of their KEGG reaction, so a group may be only a fragment of its pathway. Arrows are two-way because the pipeline did not curate directions.

- H2O + crotonoyl-CoA(4-) <=> (S)-3-hydroxybutanoyl-CoA(4-) in the intracellular. (S)-3-Hydroxybutanoyl-CoA hydro-lyase (EC 4.2.1.-, 4.2.1.116, 4.2.1.17, 4.2.1.55), encoded by AARI_RS01310 [AARI_01880] or AARI_RS14355 [AARI_26770] or AARI_RS00560 [AARI_00480] or MetaCyc_GI6T_52_MONOMER or MetaCyc_GI6T_3109_MONOMER.
- H(+) + NADH(2-) + acetoacetyl-CoA(4-) <=> (S)-3-hydroxybutanoyl-CoA(4-) + NAD(+) in the intracellular. (S)-3-Hydroxybutanoyl-CoA:NAD+ oxidoreductase (EC 1.1.1.157, 1.1.1.211, 1.1.1.35), encoded by AARI_RS03470 [AARI_05910] or AARI_RS13230 [AARI_24480].
- CoA + 2-oxoadipate(2-) + NAD(+) <=> NADH(2-) + CO(2) + glutaryl-CoA(5-) in the intracellular. 2-oxoadipate dehydrogenase complex (EC 1.2.1.52, 1.2.4.2, 1.8.1.4, 2.3.1.61), encoded by AARI_RS06780 [AARI_12350].
- CO(2) + crotonoyl-CoA(4-) + a reduced electron-transfer flavoprotein <=> Electron-transferring flavoprotein + glutaryl-CoA(5-) in the intracellular. Glutaryl-CoA:(acceptor) 2,3-oxidoreductase (decarboxylating) (EC 1.3.8.6, 1.3.99.7), encoded by AARI_RS03460 [AARI_05890] or AARI_RS11990 [AARI_22150] or AARI_RS14220 [AARI_26490].
- H2O + indole-3-acetaldehyde + NAD(+) <=> 2 H(+) + NADH(2-) + indole-3-acetate in the intracellular. Indole-3-acetaldehyde:NAD+ oxidoreductase (EC 1.2.1.3), encoded by adh [AARI_01370] or AARI_RS04220 [AARI_07370] or MetaCyc_GI6T_149_MONOMER or MetaCyc_GI6T_646_MONOMER.
- H2O + indole-3-acetamide <=> NH4(+) + indole-3-acetate in the intracellular. Indole-3-acetamide amidohydrolase (EC 3.5.1.4), encoded by AARI_RS00660 [AARI_00670] or MetaCyc_GI6T_71_MONOMER.
- 2 H(+) + NADH(2-) + (5-hydroxyindol-3-yl)acetate <=> (5-hydroxyindol-3-yl)acetaldehyde + H2O + NAD(+) in the intracellular. 5-Hydroxyindoleacetaldehyde:NAD+ oxidoreductase (EC 1.2.1.3), encoded by adh [AARI_01370] or AARI_RS04220 [AARI_07370] or MetaCyc_GI6T_149_MONOMER or MetaCyc_GI6T_646_MONOMER.
- H(+) + (5-hydroxyindol-3-yl)acetate + hydrogen peroxide <=> (5-hydroxyindol-3-yl)acetaldehyde + H2O + dioxygen in the intracellular. 5-hydroxyindoleacetaldehyde:oxygen oxidoreductase (EC 1.2.3.1), encoded by adh [AARI_01370] or AARI_RS04220 [AARI_07370].
- 2 H(+) + 2 hydrogen peroxide + 2 superoxide + Cinnavalininate <=> 2 3-hydroxyanthranilate + 4 dioxygen in the intracellular. R02670 (EC 1.11.1.21, 1.11.1.6), encoded by AARI_RS04085 [AARI_07180] or AARI_RS08105 [AARI_14710] or katG [AARI_02500].
- H2O + 3-hydroxy-L-kynurenine zwitterion <=> H(+) + L-alanine zwitterion + 3-hydroxyanthranilate in the intracellular. 3-Hydroxy-L-kynurenine hydrolase (EC 3.7.1.3), encoded by kynU [AARI_02150] or MetaCyc_GI6T_234_MONOMER.
- H(+) + cis,cis-2-amino-3-(3-oxoprop-1-enyl)but-2-enedioate <=> 3-hydroxyanthranilate + dioxygen in the intracellular. 3-Hydroxyanthranilate:oxygen 3,4-oxidoreductase (decyclizing) (EC 1.13.11.6), no gene assigned.
- dioxygen + L-tryptophan zwitterion <=> N-formyl-L-kynurenine zwitterion in the intracellular. L-tryptophan:oxygen 2,3-oxidoreductase (decyclizing) (EC 1.13.11.11, 1.13.11.52), encoded by kynA [AARI_06140].
- H(+) + N-formylanthranilate + L-alanine zwitterion <=> N-formyl-L-kynurenine zwitterion + H2O in the intracellular. Formylkynurenine hydrolase (EC 3.7.1.3), encoded by kynU [AARI_02150].
- H2O + NADP(+) + 3-hydroxy-L-kynurenine zwitterion <=> H(+) + L-kynurenine zwitterion + dioxygen + NADPH in the intracellular. L-Kynurenine,NADPH:oxygen oxidoreductase (3-hydroxylating) (EC 1.14.13.9), no gene assigned.
- H2O + L-kynurenine zwitterion <=> H(+) + anthranilate + L-alanine zwitterion in the intracellular. L-Kynurenine hydrolase (EC 3.7.1.3), encoded by kynU [AARI_02150] or MetaCyc_GI6T_234_MONOMER.
- CoA + acetoacetyl-CoA(4-) <=> 2 acetyl-CoA(4-) in the intracellular. Acetyl-CoA:acetyl-CoA C-acetyltransferase (EC 2.3.1.16, 2.3.1.9), encoded by AARI_RS08855 [AARI_16140] or AARI_RS10235 [AARI_18750] or AARI_RS11980 [AARI_22130] or AARI_RS15220 [AARI_28500].
- H2O + quinolinate(2-) <=> cis,cis-2-amino-3-(3-oxoprop-1-enyl)but-2-enedioate in the intracellular. R04293, no gene assigned.
- H(+) + indole-3-acetaldehyde + NADPH <=> tryptophol + NADP(+) in the intracellular. indole-3-ethanol:NADP+ oxidoreductase (EC 1.1.1.-, 1.1.1.191, 1.1.1.2), encoded by MetaCyc_GI6T_1147_MONOMER.

Subsystem: Tryptophan metabolism